One subsystem of blankName (saracardoso/Metabolic_Models), a genome-scale metabolic model of Homo sapiens: 21 reactions and 39 genes.

reaction | equation | compartment | EC | gene rule | PMID
MAR00001 | chylomicron -> chylomicron remnant + 77243 TAG-chylomicron pool | extracellular | 3.1.1.34, 3.1.1.23 | MGLL or ABHD12 or SDC1 or HSPG2 or ABHD6 or LPL or GPIHBP1 | 3942763, 1279089, 5057882, 8728311, 16200213 Closed in the default model.
MAR00002 | H2O + TAG-chylomicron pool -> 1,2-diacylglycerol-chylomicron pool + fatty acid-chylomicron pool | extracellular | 3.1.1.34 | LPL | - Closed in the default model.
MAR00003 | 1,2-diacylglycerol-chylomicron pool + H2O -> 1-acylglycerol-chylomicron pool + fatty acid-chylomicron pool | extracellular | 3.1.1.3 | PNPLA4 or LIPE or PNPLA3 or LIPG or AADAC or DAGLA or DAGLB or LIPC or CEL or PNLIP or PNPLA2 or LIPF or PNLIPRP1 or PNLIPRP3 or PNLIPRP2 | 11040182, 1379598, 11812220, 15224187 Closed in the default model.
MAR00005 | 1-acylglycerol-chylomicron pool + H2O -> glycerol + fatty acid-chylomicron pool | cytosol | 3.1.1.23 | MGLL or ABHD12 or ABHD6 | 2318975, 15272052, 8526865, 889853, 9341166 Closed in the default model.
MAR00449 | FAD + sn-glycerol-3-phosphate -> DHAP + FADH2 | mitochondria | 1.1.5.3 | GPD2 | 7821823, 8687421, 8163052 Closed in the default model.
MAR00668 | 1,2-diacylglycerol-LD-PI pool + H2O -> 1-acylglycerol-LD-PI pool + H+ + fatty acid pool | cytosol | 3.1.1.3 | PNPLA4 or LIPE or PNPLA3 or LIPG or AADAC or DAGLA or DAGLB or LIPC or CEL or PNLIP or PNPLA2 or LIPF or PNLIPRP1 or PNLIPRP3 or PNLIPRP2 | 11812220, 15224187
MAR00683 | 1-acylglycerol-LD-PI pool + H2O -> glycerol + H+ + fatty acid pool | cytosol | 3.1.1.23 | MGLL or ABHD12 or ABHD6 | 15272052, 8526865, 889853, 9341166
MAR00669 | 1,2-diacylglycerol-LD-PC pool + H2O -> 1-acylglycerol-LD-PC pool + H+ + fatty acid pool | cytosol | 3.1.1.3 | PNPLA4 or LIPE or PNPLA3 or LIPG or AADAC or DAGLA or DAGLB or LIPC or CEL or PNLIP or PNPLA2 or LIPF or PNLIPRP1 or PNLIPRP3 or PNLIPRP2 | 11812220, 15224187 Closed in the default model.
MAR00680 | 1-acylglycerol-LD-PC pool + H2O -> glycerol + H+ + fatty acid pool | cytosol | 3.1.1.23 | MGLL or ABHD12 or ABHD6 | 15272052, 8526865, 889853, 9341166 Closed in the default model.
MAR00670 | 1,2-diacylglycerol-LD-PE pool + H2O -> 1-acylglycerol-LD-PE pool + H+ + fatty acid pool | cytosol | 3.1.1.3 | PNPLA4 or LIPE or PNPLA3 or LIPG or AADAC or DAGLA or DAGLB or LIPC or CEL or PNLIP or PNPLA2 or LIPF or PNLIPRP1 or PNLIPRP3 or PNLIPRP2 | 11812220, 15224187 Closed in the default model.
MAR00681 | 1-acylglycerol-LD-PE pool + H2O -> glycerol + H+ + fatty acid pool | cytosol | 3.1.1.23 | MGLL or ABHD12 or ABHD6 | 15272052, 8526865, 889853, 9341166 Closed in the default model.
MAR00671 | 1,2-diacylglycerol-LD-PS pool + H2O -> 1-acylglycerol-LD-PS pool + H+ + fatty acid pool | cytosol | 3.1.1.3 | PNPLA4 or LIPE or PNPLA3 or LIPG or AADAC or DAGLA or DAGLB or LIPC or CEL or PNLIP or PNPLA2 or LIPF or PNLIPRP1 or PNLIPRP3 or PNLIPRP2 | 11812220, 15224187 Closed in the default model.
MAR00682 | 1-acylglycerol-LD-PS pool + H2O -> glycerol + H+ + fatty acid pool | cytosol | 3.1.1.23 | MGLL or ABHD12 or ABHD6 | 15272052, 8526865, 889853, 9341166 Closed in the default model.
MAR00672 | 1,2-diacylglycerol-LD-SM pool + H2O -> 1-acylglycerol-LD-SM pool + H+ + fatty acid pool | cytosol | 3.1.1.3 | PNPLA4 or LIPE or PNPLA3 or LIPG or AADAC or DAGLA or DAGLB or LIPC or CEL or PNLIP or PNPLA2 or LIPF or PNLIPRP1 or PNLIPRP3 or PNLIPRP2 | 11812220, 15224187 Closed in the default model.
MAR00684 | 1-acylglycerol-LD-SM pool + H2O -> glycerol + H+ + fatty acid pool | cytosol | 3.1.1.23 | MGLL or ABHD12 or ABHD6 | 15272052, 8526865, 889853, 9341166 Closed in the default model.
MAR07588 | DHAP + acyl-CoA pool -> acylglycerone-phosphate + CoA | cytosol | 2.3.1.42 | GNPAT | - Closed in the default model.
MAR00604 | 1,2-diacylglycerol-LD-TAG pool + ATP -> ADP + H+ + phosphatidate-LD-TAG pool | cytosol | 2.7.1.107 | DGKG or DGKA or DGKD or DGKH or DGKB or DGKQ or DGKZ or DGKE or DGKI or DGKK | - Closed in the default model.
MAR00605 | 1,2-diacylglycerol-LD-TAG pool + acyl-CoA pool -> CoA + TAG-LD pool | cytosol | 2.3.1.20, 2.3.1.22 | DGAT2 or MOGAT3 or MOGAT1 or MOGAT2 or DGAT1 | 9789033 Closed in the default model.
MAR00665 | H2O + TAG-LD pool -> 1,2-diacylglycerol-LD-TAG pool + H+ + fatty acid pool | cytosol | 3.1.1.3 | PNPLA4 or LIPE or PNPLA3 or LIPG or AADAC or DAGLA or DAGLB or LIPC or CEL or PNLIP or PNPLA2 or LIPF or PNLIPRP1 or PNLIPRP3 or PNLIPRP2 | 11812220, 15224187 Closed in the default model.
MAR00667 | 1,2-diacylglycerol-LD-TAG pool + H2O -> 1-acylglycerol-LD-TG1 pool + H+ + fatty acid pool | cytosol | 3.1.1.3 | PNPLA4 or LIPE or PNPLA3 or LIPG or AADAC or DAGLA or DAGLB or LIPC or CEL or PNLIP or PNPLA2 or LIPF or PNLIPRP1 or PNLIPRP3 or PNLIPRP2 | 11812220, 15224187 Closed in the default model.
MAR00679 | 1-acylglycerol-LD-TG1 pool + H2O -> glycerol + H+ + fatty acid pool | cytosol | 3.1.1.23 | MGLL or ABHD12 or ABHD6 | 15272052, 8526865, 889853, 9341166 Closed in the default model.

Subsystem: Acylglycerides metabolism